AGORA2 Staphylococcus epidermidis NIH051475: Alanine and aspartate metabolism
Organism: Staphylococcus epidermidis NIH051475
11 reactions and 9 genes.

1. L-alanine dehydrogenase (ALAD_L), EC 1.4.1.1
   L-alanine + H2O + NAD+ → H+ + NADH + Ammonium + Pyruvate  (cytosol)
   Genes: 1155130.3.1115.peg

2. ala-L[c]:3-oxopropanoate aminotransferase (L_ALAOPAT), EC 2.6.1.18
   2-methyl-3-oxopropanoate + L-alanine ⇌ (S)-3-aminoisobutyric acid + Pyruvate  (cytosol)
   Genes: dat [WP_001830829.1]
   MetaNetX MNXR6030

3. Alanine Racemase (ALAR), EC 5.1.1.1
   L-alanine ⇌ D-alanine  (cytosol)
   Genes: 1155130.3.2201.peg
   Rhea 20252; KEGG R00401; MetaNetX MNXR95693

4. D-alanine--D-alanine ligase (EC 6.3.2.4) (ALAALA)
   2 D-alanine + ATP → ADP + D-Alanyl-D-alanine + H+ + phosphate  (cytosol)
   MetaNetX MNXR614

5. D-Aspartate:2-oxoglutarate aminotransferase (DASPAT)
   4-hydroxy-2-oxoglutarate(2-) + D-aspartate ⇌ erythro-4-hydroxy-L-glutamate(1-) + Oxaloacetate  (cytosol)
   Genes: dat [WP_001830829.1]

6. Aspartate Transaminase (ASPTA), EC 2.6.1.1
   2-Oxoglutarate + L-aspartate ⇌ L-glutamate + Oxaloacetate  (cytosol)
   Genes: 1155130.3.2156.peg
   Rhea 21827; KEGG R00355; MetaNetX MNXR96079

7. N-Acetyl-L-Aspartate Amidohydrolase (NACASPAH), EC 3.5.1.15
   N-acetyl-L-aspartate(2-) + H2O → Acetate + L-aspartate  (cytosol)
   Genes: HMPREF1385_RS01215
   MetaNetX MNXR101806

8. Argininosuccinate Synthase (ARGSS), EC 6.3.4.5
   L-aspartate + ATP + L-citrulline → AMP + N(omega)-(L-Arginino)succinate + H+ + Diphosphate  (cytosol)
   Genes: 1155130.3.396_23.peg
   Rhea 10935; KEGG R01954; MetaNetX MNXR95949

9. Argininosuccinate Lyase (ARGSL), EC 4.3.2.1
   N(omega)-(L-Arginino)succinate ⇌ L-arginine + Fumarate  (cytosol)
   Genes: 1155130.3.2122_25.peg or 1155130.3.395_26.peg
   Rhea 24023; KEGG R01086; MetaNetX MNXR95948

10. Asparagine Synthase (Glutamine-Hydrolysing) (ASNS1), EC 6.3.5.4
   L-aspartate + ATP + L-glutamine + H2O → AMP + L-asparagine + L-glutamate + H+ + Diphosphate  (cytosol)
   Rhea 12231; KEGG R00578; MetaNetX MNXR96059

11. L-Asparagine Amidohydrolase / Cyanoamino Acid Metabolism / Nitrogen Metabolism Ec:3.5.1.1 Ec:3.5.1.38 (r0127)
   L-asparagine + H2O → L-aspartate + Ammonium  (cytosol)
   Genes: 1155130.3.902_15.peg
   MetaNetX MNXR81754

Genes: 1155130.3.1115.peg, 1155130.3.2201.peg, 1155130.3.2122_25.peg, 1155130.3.395_26.peg, 1155130.3.396_23.peg, 1155130.3.2156.peg, dat, HMPREF1385_RS01215, 1155130.3.902_15.peg